One subsystem of AGORA2 Escherichia coli TA271, a genome-scale metabolic model of Escherichia coli TA271, version 2.01: 18 reactions and 16 genes.

- L-aspartate + Water + O2 => Hydrogen peroxide + Ammonium + Oxaloacetate in the cytosol. L-aspartate oxidase (EC 1.4.3.16), encoded by ECLG_RS08825.
- L-aspartate + Fumarate => proton + Iminoaspartate + Succinate in the cytosol. L-aspartate oxidase (EC 1.4.3.16), no gene assigned.
- Dihydroxyacetone phosphate + Iminoaspartate => 2 Water + hydrogenphosphate + quinolinate(2-) in the cytosol. quinolinate synthase (EC 4.1.99.-), encoded by 656443.3.1014.peg.
- 2 proton + 5-Phospho-alpha-D-ribose 1-diphosphate + quinolinate(2-) => Carbon dioxide + Nicotinate D-ribonucleotide + Diphosphate in the cytosol. Nicotinate-Nucleotide Diphosphorylase (Carboxylating) (EC 2.4.2.19), encoded by 656443.3.244.peg.
- ATP + proton + Nicotinate D-ribonucleotide => Deamino-NAD+ + Diphosphate in the cytosol. Nicotinate-Nucleotide Adenylyltransferase (EC 2.7.7.1, 2.7.7.18), encoded by 656443.3.900.peg.
- ATP + Deamino-NAD+ + Ammonium => AMP + proton + Nicotinamide adenine dinucleotide + Diphosphate in the cytosol. NAD synthase (nh3) (EC 6.3.1.5, 6.3.5.1), encoded by 656443.3.2415.peg.
- 5,6-Dimethylbenzimidazole + Nicotinate D-ribonucleotide => N1-(5-Phospho-alpha-D-ribosyl)-5,6-dimethylbenzimidazole + proton + Nicotinate in the cytosol. Nicotinate-nucleotide dimethylbenzimidazole phosphoribosyltransferase (EC 2.4.2.21), encoded by ECLG_RS11750.
- proton + Nicotinate + 5-Phospho-alpha-D-ribose 1-diphosphate => Nicotinate D-ribonucleotide + Diphosphate in the cytosol. NAPRTase (EC 2.4.2.11), encoded by ECLG_RS17390.
- Water + Nicotinate D-ribonucleotide => Nicotinate D-ribonucleoside + hydrogenphosphate in the cytosol. Nicotinate D-Ribonucleotide Phosphohydrolase (EC 3.1.3.-, 3.1.3.5), encoded by ECLG_RS19455.
- proton + Nicotinate + alpha-D-Ribose 1-phosphate <=> Nicotinate D-ribonucleoside + hydrogenphosphate in the cytosol. nucleotide phosphatase (EC 2.4.2.1), encoded by ECLG_RS22265.
- L-aspartate + O2 => Hydrogen peroxide + proton + Iminoaspartate in the cytosol. L-aspartate oxidase (EC 1.4.3.16), encoded by 656443.3.3337.peg.
- ATP + Nicotinamide adenine dinucleotide => ADP + proton + Nicotinamide adenine dinucleotide phosphate in the cytosol. NAD Kinase (EC 2.7.1.23), encoded by ECLG_RS08650.
- dTTP + Nicotinamide adenine dinucleotide => dTDP + proton + Nicotinamide adenine dinucleotide phosphate in the cytosol. NAD kinase (dTTP) (EC 2.7.1.23), encoded by ECLG_RS08650.
- ATP + proton + NMN => Nicotinamide adenine dinucleotide + Diphosphate in the cytosol. nicotinamide-nucleotide adenylyltransferase (EC 2.7.7.1, 2.7.7.18), encoded by ECLG_RS22235.
- ADP + proton + NMN => ATP + N-Ribosylnicotinamide in the cytosol. NMN phosphatase (EC 3.1.3.2), encoded by ECLG_RS22235.
- hydrogenphosphate + N-Ribosylnicotinamide <=> proton + Nicotinamide + alpha-D-Ribose 1-phosphate in the cytosol. Purine-Nucleoside Phosphorylase (EC 2.4.2.-, 2.4.2.1), encoded by ECLG_RS22265.
- Water + Nicotinamide => Nicotinate + Ammonium in the cytosol. nicotinamidase (EC 3.5.1.19), encoded by ECLG_RS12735.
- Nicotinamide adenine dinucleotide + Nicotinamide adenine dinucleotide phosphate - reduced <=> Nicotinamide adenine dinucleotide - reduced + Nicotinamide adenine dinucleotide phosphate in the cytosol. NAD(P) transhydrogenase (B-specific) (EC 1.6.1.1), encoded by ECLG_RS01875 or ECLG_RS13480 or ECLG_RS13485.

Genes: ECLG_RS08825, 656443.3.3337.peg, ECLG_RS08650, 656443.3.2415.peg, ECLG_RS17390, ECLG_RS22235, ECLG_RS12735, 656443.3.900.peg, ECLG_RS11750, 656443.3.244.peg, ECLG_RS22265, ECLG_RS19455, 656443.3.1014.peg, ECLG_RS01875, ECLG_RS13480, ECLG_RS13485

Subsystem: NAD metabolism